Cardiolipin Biosynthesis CL(15:0/15:1(11Z)/16:1(9Z)/20:0) (SMP0010693, PW011551)

Organism: Saccharomyces cerevisiae
Category: Metabolic

Description
The biosynthesis of cardiolipin (CL) begins in the endoplasmic reticulum. Glycerone phosphate interacts with an NADPH resulting in the release of NADP and glycerol 3-phosphate. Glycerol 3-phosphate reacts with glycerol-3-phosphate O-acyltransferase resulting in the release of 1-acyl-sn-glycerol 3-phosphate (lysophosphatidic acid or LysoPA). The resulting compound reacts with an acyl-CoA via lysophosphatidate acyltransferase, resulting in the release of a phosphatidic acid (PA or 1,2-diacyl-sn-glycerol 3-phosphate). Phosphatidic acid is transported to the mitochondrial outer membrane. Once in, it gets transported into the mitochondrial inner membrane. The phosphatidic acid reacts with cytidine triphosphate through a phosphatidate cytidyltransferase resulting in the release of a CDP-diacylglycerol (CDP-DG). The resulting compound reacts with a glycerol 3-phosphate through a CDP-diacylglycerol-glycerol-3-phosphate 3-phosphatidyltransferase resulting in the release of cytidine monophosphate and phosphatidylglycerophosphate (PGP). PGP reacts with phosphatidylglycerophosphatase GEP4 resulting in the release of phosphatidylglycerol (PG). PG reacts with a CDP-DG through a cardiolipin synthase resulting in the release of CL and cytidine monophosphate. Cardiolipin remodelling begins with the removal of an acyl chain to form 1-monolysocardiolipin (1-MLCL) via the lipase Cld1p. This is followed by the enzyme Taz1p transferring an acyl chain from a phospholipid (e.g. phosphatidylcholine) to reform cardiolipin.

Steps
1. Hydrogen Ion + Glycerone phosphate + NADPH => NADP + Glycerol 3-phosphate
2. (2E)-Hexadecenoyl-CoA + Glycerol 3-phosphate => Coenzyme A + 1-palmitoylglycerol 3-phosphate; catalyst: Glycerol-3-phosphate O-acyltransferase (GPT2, SCT1)
3. Palmityl-CoA + 1-palmitoylglycerol 3-phosphate => Coenzyme A + PA(15:0/15:1(11Z)); catalyst: oleoyl-CoA: lysophosphatidate acyltransferase (LOA1, ALE1, TGL4, SLC1, TGL5)
4. Transport: PA(15:0/15:1(11Z)) [Mitochondrial Outer Membrane] => PA(15:0/15:1(11Z)) [Inner Membrane]; transporter: Ups1/Mdm35p heterodimer (UPS1, MDM35)
5. Transport: PA(15:0/15:1(11Z)) [Endoplasmic Reticulum] => PA(15:0/15:1(11Z)) [Mitochondrial Outer Membrane]; transporter: ERMES COMPLEX (MMM1, MDM12, MDM10, MDM34)
6. PA(15:0/15:1(11Z)) + Cytidine triphosphate + Hydrogen Ion => CDP-DG(15:0/15:1(11Z)) + Pyrophosphate; catalyst: Phosphatidate cytidylyltransferase (CDS1, TAM41); EC 2.7.7.41
7. CDP-DG(15:0/15:1(11Z)) + Glycerol 3-phosphate => Cytidine monophosphate + Hydrogen Ion + PGP(15:0/15:1(11Z)); catalyst: CDP-diacylglycerol--glycerol-3-phosphate 3-phosphatidyltransferase (PGS1); EC 2.7.8.5
8. Water + PGP(15:0/15:1(11Z)) => PG(15:0/15:1(11Z)) + Phosphate; catalyst: Phosphatidylglycerophosphatase GEP4, mitochondrial (GEP4); EC 3.1.3.27
9. PG(15:0/15:1(11Z)) + CDP-DG(16:1(9Z)/20:0) => Cytidine monophosphate + Hydrogen Ion + CL(15:0/15:1(11Z)/16:1(9Z)/20:0); catalyst: Cardiolipin synthase (CMP-forming) (CRD1); EC 2.7.8.41
10. CL(15:0/15:1(11Z)/16:1(9Z)/20:0) => CL(15:0/15:1(11Z)/16:1(9Z)/20:0) (the change is not specified)
11. CL(15:0/15:1(11Z)/16:1(9Z)/20:0) => 1-MLCL(0:0/16:0/16:0/16:0); catalyst: lipase Cldp1 (CENPK1137D_3078)
12. 1-MLCL(0:0/16:0/16:0/16:0) => 2-MLCL(16:0/16:0/16:0/0:0)
13. 2-MLCL(16:0/16:0/16:0/0:0) => 2-MLCL(16:0/16:0/16:0/0:0) (the change is not specified)
14. 2-MLCL(16:0/16:0/16:0/0:0) => CL(15:0/15:1(11Z)/16:1(9Z)/20:0); catalyst: transacylase Taz1p (CENPK1137D_1833)

Proteins
Glycerol-3-phosphate O-acyltransferase 2 (GPT2, P36148); Glycerol-3-phosphate O-acyltransferase 1 (SCT1, P32784); acyl-CoA:lyso-phospholipid acyltransferase (ALE1, Q08548); Probable 1-acyl-sn-glycerol-3-phosphate acyltransferase (SLC1, P33333); Lipase 4 (TGL4, P36165); Lysophosphatidic acid:oleoyl-CoA acyltransferase 1 (LOA1, Q06508); Lipase 5 (TGL5, Q12043); CDP-diacylglycerol--glycerol-3-phosphate 3-phosphatidyltransferase (PGS1, P25578); Phosphatidate cytidylyltransferase, mitochondrial (TAM41, P53230); Phosphatidylglycerophosphatase GEP4, mitochondrial (GEP4, P38812); Protein UPS1, mitochondrial (UPS1, Q05776); Mitochondrial distribution and morphology protein 34 (MDM34, P53083); Phosphatidate cytidylyltransferase (CDS1, P38221); Mitochondrial distribution and morphology protein 35 (MDM35, O60200); Maintenance of mitochondrial morphology protein 1 (MMM1, P41800); Mitochondrial distribution and morphology protein 10 (MDM10, P18409); Mitochondrial distribution and morphology protein 12 (MDM12, Q92328); Cardiolipin synthase (CMP-forming) (CRD1, Q07560); lipase Cldp1 (CENPK1137D_3078, N1P9W4); transacylase Taz1p (CENPK1137D_1833, N1NWI7)

Metabolites
(2E)-Hexadecenoyl-CoA; 1-MLCL(0:0/16:0/16:0/16:0); 1-palmitoylglycerol 3-phosphate; 2-MLCL(16:0/16:0/16:0/0:0); CDP-DG(15:0/15:1(11Z)); CDP-DG(16:1(9Z)/20:0); CL(15:0/15:1(11Z)/16:1(9Z)/20:0); Coenzyme A; Cytidine monophosphate; Cytidine triphosphate; Glycerol 3-phosphate; Glycerone phosphate; Hydrogen Ion; NADP; NADPH; PA(15:0/15:1(11Z)); PG(15:0/15:1(11Z)); PGP(15:0/15:1(11Z)); Palmityl-CoA; Phosphate; Pyrophosphate; Water